Glycine, serine, alanine, and threonine metabolism in Campylobacter jejuni jejuni NCTC 11168
Subsystem of AGORA 1.03 Campylobacter jejuni jejuni NCTC 11168, a genome-scale metabolic model of Campylobacter jejuni jejuni NCTC 11168. It holds 12 reactions and 13 genes.

- L-2-amino-3-oxobutanoic acid + H+ → ammonioacetone + CO2 in the cytosol. L-2-amino-3-oxobutanoate decarboxylation (spontaneous) (EC 1.1.1.381), no gene assigned.
- L-aspartate(1-) + ATP → 4-Phospho-L-aspartate + ADP in the cytosol. aspartate kinase, irreversible, encoded by 192222.29.peg.569 or 192222.29.peg.82.
- L-Aspartate 4-semialdehyde + NADP+ + phosphate ⇌ 4-Phospho-L-aspartate + H+ + NADPH in the cytosol. aspartate-semialdehyde dehydrogenase (EC 1.2.1.11), encoded by 192222.29.peg.997.
- L-homoserine + NAD+ ⇌ L-Aspartate 4-semialdehyde + H+ + NADH in the cytosol. homoserine dehydrogenase (NADH), encoded by 192222.29.peg.144.
- L-homoserine + NADP+ ⇌ L-Aspartate 4-semialdehyde + H+ + NADPH in the cytosol. homoserine dehydrogenase (NADPH) (EC 1.1.1.3), encoded by 192222.29.peg.144.
- ATP + L-homoserine → ADP + H+ + O-phosphonato-L-homoserine(2-) in the cytosol. homoserine kinase (EC 2.7.1.39), encoded by 192222.29.peg.1077 or 192222.29.peg.129.
- H2O + O-phosphonato-L-homoserine(2-) → phosphate + L-threonine in the cytosol. Threonine Synthase (EC 4.2.3.1), encoded by 192222.29.peg.794.
- L-threonine → 2-Oxobutanoate + Ammonium in the cytosol. L-Threonine Deaminase (EC 4.3.1.19), encoded by 192222.29.peg.810.
- 3-Phospho-D-glycerate + NAD+ ⇌ 3-phosphonatooxypyruvate(3-) + H+ + NADH in the cytosol. 3-Phospho-D-glycerateNAD+ 2-oxidoreductase, encoded by 192222.29.peg.868.
- 3-phosphonatooxypyruvate(3-) + L-glutamate(1-) → 2-Oxoglutarate + O-Phospho-L-serine in the cytosol. Phosphoserine Transaminase (EC 2.6.1.52), encoded by 192222.29.peg.315.
- H2O + O-Phospho-L-serine → phosphate + L-serine in the cytosol. Phosphoserine Phosphatase (L-Serine) (EC 3.1.3.3), encoded by 192222.29.peg.1405 or 192222.29.peg.272.
- L-serine + 5,6,7,8-Tetrahydrofolate ⇌ Glycine + H2O + 5,10-Methylenetetrahydrofolate in the cytosol. Glycine Hydroxymethyltransferase, Reversible (EC 2.1.2.1), encoded by 192222.29.peg.390.